L-rhamnose degradation III in Nostoc punctiforme
Subsystem of Nostoc-punctiforme (paromita98/RECONSTRUCTION-OF-GENOME-SCALE-METABOLIC-MODEL), a genome-scale metabolic model of Nostoc punctiforme. It holds 5 reactions.

1. L-Rhamnofuranose:NAD+ 1-oxidoreductase, EC 1.1.1.173
   NAD + L-Rhamnofuranose ⇌ H+ + NADH + L-Rhamno-1,4-lactone  (cytosol)
   KEGG R03942; MetaNetX MNXR108543

2. L-rhamno-1,4-lactone lactonohydrolase, EC 3.1.1.65
   H2O + L-Rhamno-1,4-lactone ⇌ H+ + L-Rhamnonate  (cytosol)
   KEGG R03772; MetaNetX MNXR108414

3. L-Rhamnonate hydro-lyase, EC 4.2.1.90
   L-Rhamnonate → H2O + 2-Dehydro-3-deoxy-L-rhamnonate  (cytosol)
   KEGG R03774; MetaNetX MNXR108415

4. L-fucose:NAD+ 1-oxidoreductase, EC 1.1.1.173
   NAD + L-Fucose ⇌ H+ + NADH + L-Fucono-1,5-lactone  (cytosol)
   KEGG R08926; MetaNetX MNXR112417

5. L-fuconolactone hydrolase, EC 3.1.1.65
   H2O + L-Fucono-1,5-lactone → H+ + L-Fuconate  (cytosol)